Sulfur metabolism in Salmonella enterica subsp enterica serovar Agona str 64 H 00
Subsystem of AGORA2 Salmonella enterica subsp enterica serovar Agona str 64 H 00, a genome-scale metabolic model of Salmonella enterica subsp enterica serovar Agona str 64 H 00, version 2.01. It holds 12 reactions and 20 genes.

- S-Alkyl-L-cysteine S-oxide <=> 2-aminoacrylic acid + Alkyl sulfenate in the cytosol. S-Alkyl-L-cysteine S-oxide alkyl-sulfenate-lyase, encoded by SA64_RS07250 or WP_000130270.1.
- 2 Aryl thiol + Hydroperoxide <=> Water + alcohol + Oxidized thiol-containing reductant (R-S-S-R) in the cytosol. thiol-containing-reductant:hydroperoxide oxidoreductase, encoded by WP_000152297.1 or WP_001068686.1.
- Acetoacetate + Coenzyme M + Nicotinamide adenine dinucleotide phosphate <=> Carbon dioxide + Nicotinamide adenine dinucleotide phosphate - reduced + 2-(2-Oxopropylthio)ethanesulfonate in the cytosol. 2-mercaptoethanesulfonate,acetoacetate:NADP+ oxidoreductase, encoded by WP_000537407.1.
- Water + S-Methyl-3-phospho-1-thio-D-glycerate <=> proton + S-Methyl-1-thio-D-glycerate + hydrogenphosphate in the cytosol. S-Methyl-3-phospho-1-thio-D-glycerate phosphohydrolase, encoded by WP_000359652.1 or SA64_RS27875.
- hydrogenphosphate + Sulfoacetaldehyde => Acetyl phosphate + proton + Sulfite in the cytosol. Sulfoacetaldehyde acetyltransferase (EC 2.3.3.15), encoded by WP_000132749.1 or SA64_RS10295.
- 5 proton + 3 Nicotinamide adenine dinucleotide phosphate - reduced + Sulfite => 3 Water + Hydrogen sulfide + 3 Nicotinamide adenine dinucleotide phosphate in the cytosol. sulfite reductase (NADPH2) (EC 1.8.1.2), encoded by 1265632.3.296_15.peg or 1265632.3.297_14.peg.
- 2 Reduced glutathione + thiosulfate(2-) <=> Oxidized glutathione + Hydrogen sulfide + Sulfite in the cytosol. Thiosulfate thiol sulfurtransferase, encoded by WP_000143862.1. MetaNetX MNXR84885.
- hydrogen cyanide + thiosulfate(2-) <=> proton + Sulfite + thiocyanate in the cytosol. Thiosulfate Sulfurtransferase (EC 2.8.1.1), encoded by SA64_RS14715. MetaNetX MNXR68599.
- ATP + GTP + Water + sulfate => 5-adenylyl sulfate(2-) + GDP + hydrogenphosphate + Diphosphate in the cytosol. Sulfate adenyltransferase (EC 2.7.7.4), encoded by SA64_RS08380 and (SA64_RS08375 or WP_000372384.1). MetaNetX MNXR69878.
- alpha-D-Glucosyl-1,6-alpha-D-glucosyl-1,6-alpha-D-glucosyl-1,3-1-O- alkyl-2-O-acylglycerol + Phosphoadenosine phosphosulfate <=> 6-Sulfo-alpha-D-glucosyl-1,6-alpha-D-glucosyl-1,6-alpha-D-glucosyl- 1,3-1-O-alkyl-2-O-acylglycerol + proton + adenosine 3,5-bismonophosphate(4-) in the cytosol. 3-Phosphoadenylylsulfate:triglucosyl-1-O-alkyl-2-O-acylglycerol 6-sulfotransferase, encoded by WP_000460265.1 or WP_000899638.1.
- Water + Phosphoadenosine phosphosulfate + Reduced thioredoxin => AMP + 2 proton + hydrogenphosphate + Sulfite + Oxidized thioredoxin in the cytosol. AMP,sulfite:thioredoxin-disulfide oxidoreductase(adenosine-5-phosphosulfate-forming) (EC 1.8.4.10), encoded by SA64_RS08320 and unknown gene. MetaNetX MNXR81713.
- proton + Nicotinamide adenine dinucleotide phosphate - reduced + Oxidized thioredoxin <=> Nicotinamide adenine dinucleotide phosphate + Reduced thioredoxin in the cytosol. Thioredoxin reductase (EC 1.8.1.9), encoded by SA64_RS26495. MetaNetX MNXR84310.

Genes: SA64_RS07250, WP_000130270.1, WP_000152297.1, WP_001068686.1, WP_000537407.1, WP_000359652.1, SA64_RS27875, SA64_RS08320, WP_000132749.1, SA64_RS10295, SA64_RS08380, SA64_RS08375, WP_000372384.1, 1265632.3.296_15.peg, 1265632.3.297_14.peg, WP_000460265.1, WP_000899638.1, SA64_RS14715, SA64_RS26495, WP_000143862.1